AGORA2 Streptococcus agalactiae GB00900: NAD metabolism
Organism: Streptococcus agalactiae GB00900
14 reactions and 17 genes.

reaction | equation | compartment | EC | gene rule | PMID
NADK: NAD Kinase | ATP + NAD+ => ADP + H+ + NADP+ | cytosol | 2.7.1.23 | SAG0352_RS0104510 | -
NADK2: NAD kinase (dTTP) | dTTP + NAD+ => dTDP + H+ + NADP+ | cytosol | 2.7.1.23 | SAG0352_RS0104510 | -
NMNAT: nicotinamide-nucleotide adenylyltransferase | ATP + H+ + NMN => NAD+ + Diphosphate | cytosol | 2.7.7.1, 2.7.7.18 | SAG0352_RS0107185 | -
NMNPH: NMN phosphatase | ADP + H+ + NMN => ATP + N-Ribosylnicotinamide | cytosol | 3.1.3.2 | SAG0352_RS0103700 | -
PNP: Purine-Nucleoside Phosphorylase | phosphate + N-Ribosylnicotinamide <=> H+ + Nicotinamide + alpha-D-Ribose 1-phosphate | cytosol | 2.4.2.-, 2.4.2.1 | (SAG0352_RS0106035 or SAG0352_RS0106045) or SAG0352_RS0106045 or (deoD or WP_001866071.1 or WP_000173383.1) | -
NNAM: nicotinamidase | H2O + Nicotinamide => Nicotinate + Ammonium | cytosol | 3.5.1.19 | SAG0352_RS0107125 | -
NAPRT: NAPRTase | H+ + Nicotinate + 5-Phospho-alpha-D-ribose 1-diphosphate => Nicotinate D-ribonucleotide + Diphosphate | cytosol | 2.4.2.11 | QOR44_RS01680 or SAG0352_RS0104780 | -
NNATr: Nicotinate-Nucleotide Adenylyltransferase | ATP + H+ + Nicotinate D-ribonucleotide => Deamino-NAD+ + Diphosphate | cytosol | 2.7.7.1, 2.7.7.18 | 1154943.3.1415_4.peg | -
NADS1: NAD synthase (nh3) | ATP + Deamino-NAD+ + Ammonium => AMP + H+ + NAD+ + Diphosphate | cytosol | 6.3.1.5, 6.3.5.1 | 1154943.3.949.peg | -
NADS2: NAD Synthase (Glutamine-Hydrolysing) | ATP + Deamino-NAD+ + L-glutamine + H2O => AMP + L-glutamate + H+ + NAD+ + Diphosphate | cytosol | 6.3.5.1 | WP_001042256.1 | -
NNDMBRT: Nicotinate-nucleotide dimethylbenzimidazole phosphoribosyltransferase | 5,6-Dimethylbenzimidazole + Nicotinate D-ribonucleotide => N1-(5-Phospho-alpha-D-ribosyl)-5,6-dimethylbenzimidazole + H+ + Nicotinate | cytosol | 2.4.2.21 | - | -
NP1_r: nucleotide phosphatase | H+ + Nicotinate + alpha-D-Ribose 1-phosphate <=> Nicotinate D-ribonucleoside + phosphate | cytosol | 2.4.2.1 | (SAG0352_RS0106045 or SAG0352_RS0106035) or (WP_000173383.1 or WP_001866071.1 or deoD) | -
NT5C: Nicotinate D-Ribonucleotide Phosphohydrolase | H2O + Nicotinate D-ribonucleotide => Nicotinate D-ribonucleoside + phosphate | cytosol | 3.1.3.-, 3.1.3.5 | SAG0352_RS0102395 | -
NPR: NADH peroxidase | Hydrogen peroxide + H+ + NADH => 2 H2O + NAD+ | cytosol | - | (SAG0352_RS0104685 or SAG0352_RS0101180) or (SAG0352_RS0101180 or SAG0352_RS0104685) | -